A KEGG organism pathway
Organism: Wolbachia endosymbiont of Wiebesia pumilae (Prokaryotes > Bacteria > Alphaproteobacteria > Wolbachia)
Projected from a reference pathway through KEGG orthologs, so not all of it need apply to this organism.
Only part of this genome's gene assignments is listed here.

Interactions and regulation (reference wiring, genes placed by orthology):
* Key: -> activation, -| inhibition, => induced expression, =| repressed expression, --- binding, -+- dissociation, ..> indirect effect, -/- lost interaction, ... state change.
* beta-Lactam antibiotics -| HUB92_05835 [mrdA]; HUB92_03065 [ftsI]

Genes:
* HUB92_03065: penicillin-binding protein 2 [K03587; EC 3.4.16.4]
* HUB92_05835: penicillin-binding protein [K05515; EC 3.4.16.4]

Name of this pathway: beta-Lactam resistance - Wolbachia endosymbiont of Wiebesia pumilae
KEGG pathway wew01501
Class: Human Diseases > Drug resistance: antimicrobial
